One subsystem of AGORA2 Pseudomonas fluorescens SS101, a genome-scale metabolic model of Pseudomonas fluorescens SS101, version 2.01: 25 reactions and 27 genes.
Reactions are grouped by the subsystem they have in other AGORA2 strains.

- FADH2 + Ubiquinone-8 ⇌ FAD + Ubiquinol-8 in the cytoplasm. succinate dehyrdogenase (EC 1.3.99.1), encoded by (PFLSS101_RS17675 and PFLSS101_RS17680) or PFLSS101_RS17690 or PFLSS101_RS17685. MetaNetX MNXR84240.
- 3-Carboxy-1-hydroxypropyl-ThPP + lipoamide ⇌ S-Succinyldihydrolipoamide + Thiamine diphosphate in the cytoplasm. 3-Carboxy-1-hydroxypropyl-ThPP:lipoamide (EC 1.2.4.2), encoded by 1038924.3.1763_11.peg or 1038924.3.1764_12.peg or 1038924.3.1765_13.peg. MetaNetX MNXR79613.
- 2-Oxoglutarate + H+ + Thiamine diphosphate → 3-Carboxy-1-hydroxypropyl-ThPP + CO2 in the cytoplasm. 2-oxoglutarate dehydrogenase (EC 1.2.4.2), encoded by 1038924.3.1763_11.peg or 1038924.3.1764_12.peg or 1038924.3.1765_13.peg. MetaNetX MNXR70375.
- Citrate ⇌ cis-Aconitate + H2O in the cytoplasm. aconitase (half-reaction A, Citrate hydro-lyase) (EC 4.2.1.3), encoded by PFLSS101_RS15170 or (PFLSS101_RS18800 and PFLSS101_RS15170). MetaNetX MNXR443.
- cis-Aconitate + H2O ⇌ Isocitrate in the cytoplasm. aconitase (half-reaction B, Isocitrate hydro-lyase) (EC 4.2.1.3), encoded by PFLSS101_RS15170 or (PFLSS101_RS15170 and PFLSS101_RS18800). MetaNetX MNXR30609.
- Isocitrate + NAD+ → 2-Oxoglutarate + CO2 + NADH in the cytoplasm. isocitrate dehydrogenase NAD irreversible, no gene assigned.
- Isocitrate + NADP+ → 2-Oxoglutarate + CO2 + NADPH in the cytoplasm. Isocitrate Dehydrogenase (NADP) (EC 1.1.1.42), encoded by 1038924.3.3089_7.peg or 1038924.3.3090_10.peg or 1038924.3.3090_10.peg.
- Isocitrate → glyoxylate + Succinate in the cytoplasm. Isocitrate lyase (EC 4.1.3.1), encoded by 1038924.3.3099_41.peg. MetaNetX MNXR31733.
- FAD + Succinate → FADH2 + Fumarate in the cytoplasm. succinate dehydrogenase, no gene assigned.
- Fumarate + Menaquinol 8 → Menaquinone 8 + Succinate in the cytoplasm. fumarate reductase (EC 1.3.99.1), encoded by 1038924.3.1761_22.peg or 1038924.3.1762_23.peg. MetaNetX MNXR26704.
- L-malate + Menaquinone 8 → Menaquinol 8 + Oxaloacetate in the cytoplasm. Malate dehydrogenase (menaquinone 8 as acceptor) (EC 1.1.5.4), encoded by 1038924.3.1579_40.peg or 1038924.3.908_40.peg. MetaNetX MNXR26688.
- Acetyl-CoA + H2O + Oxaloacetate → Citrate + CoA + H+ in the cytoplasm. citrate synthase (EC 2.3.3.1, 2.3.3.16, 2.3.3.3), no gene assigned.
- Citrate → Acetate + Oxaloacetate in the cytoplasm. Citrate Lyase (EC 4.1.3.6), no gene assigned. Rhea 10763; KEGG R00362; MetaNetX MNXR96731.
- L-malate + NAD+ ⇌ H+ + NADH + Oxaloacetate in the cytoplasm. Malate Dehydrogenase (EC 1.1.1.299, 1.1.1.37), no gene assigned. Rhea 21435; KEGG R00342; MetaNetX MNXR101439.
- Citrate + CoA + H+ ⇌ Acetyl-CoA + H2O + Oxaloacetate in the cytoplasm. Oxaloacetate synthase, reversible (EC 2.3.3.1, 2.3.3.3, 4.1.3.7), encoded by 1038924.3.1758.peg. MetaNetX MNXR1298.
- ATP + Oxaloacetate → ADP + CO2 + Phosphoenolpyruvate in the cytoplasm. phosphoenolpyruvate carboxykinase (EC 4.1.1.49), encoded by PFLSS101_RS24960.
- Menaquinone 8 + Succinate → Fumarate + Menaquinol 8 in the cytoplasm. succinate dehydrogenase (irreversible) (menaquinone8), encoded by 1038924.3.1759_29.peg or 1038924.3.1760_33.peg.
- 2-Demethylmenaquinol 8 + Fumarate → 2-Demethylmenaquinone 8 + Succinate in the cytoplasm. fumarate reductase (EC 1.3.99.1), encoded by 1038924.3.1761_22.peg or 1038924.3.1762_23.peg. MetaNetX MNXR69006.
- Ubiquinone-8 + Succinate → Fumarate + Ubiquinol-8 in the cytoplasm. succinate dehydrogenase (irreversible) (EC 1.3.5.2), encoded by 1038924.3.1759_29.peg or 1038924.3.1760_33.peg. MetaNetX MNXR69008.
- Fumarate + Ubiquinol-8 → Ubiquinone-8 + Succinate in the cytoplasm. fumarate reductase (EC 1.3.99.1), no gene assigned.
- ATP + CoA + Succinate ⇌ ADP + phosphate + Succinyl-CoA in the cytoplasm. succinyl-CoA synthetase (ADP-forming) (EC 6.2.1.5), encoded by 1038924.3.1766_21.peg or 1038924.3.1767_20.peg. MetaNetX MNXR4958.
- dihydrolipoamide + Succinyl-CoA → S-Succinyldihydrolipoamide + CoA in the cytoplasm. succinyl-CoA:enzyme N6-(dihydrolipoyl)lysine S-succinyltransferase, irreversible, encoded by 1038924.3.1763_11.peg or 1038924.3.1764_12.peg or 1038924.3.1765_13.peg.
- Fumarate + H2O ⇌ L-malate in the cytoplasm. Fumarase (EC 4.2.1.2), encoded by 1038924.3.3518_36.peg or 1038924.3.4182_34.peg or 1038924.3.877_36.peg. Rhea 12463; KEGG R01082; MetaNetX MNXR99705.
- FAD + L-malate → FADH2 + Oxaloacetate in the cytoplasm. (S)-Malate:FAD oxidoreductase, irreversible, encoded by PFLSS101_RS18535 or PFLSS101_RS21805.
- L-malate + Ubiquinone-8 → Oxaloacetate + Ubiquinol-8 in the cytoplasm. Malate dehydrogenase (ubiquinone 8 as acceptor) (EC 1.1.5.4), encoded by 1038924.3.1579_40.peg or 1038924.3.908_40.peg. MetaNetX MNXR69427.

Genes: 1038924.3.1763_11.peg, 1038924.3.1764_12.peg, 1038924.3.1765_13.peg, PFLSS101_RS15170, PFLSS101_RS18800, 1038924.3.1761_22.peg, 1038924.3.1762_23.peg, 1038924.3.3518_36.peg, 1038924.3.4182_34.peg, 1038924.3.877_36.peg, 1038924.3.3089_7.peg, 1038924.3.3090_10.peg, 1038924.3.3099_41.peg, PFLSS101_RS18535, PFLSS101_RS21805, 1038924.3.1579_40.peg, 1038924.3.908_40.peg, 1038924.3.1758.peg, PFLSS101_RS24960, PFLSS101_RS17675, PFLSS101_RS17680, PFLSS101_RS17690, PFLSS101_RS17685, 1038924.3.1759_29.peg, 1038924.3.1760_33.peg, 1038924.3.1766_21.peg, 1038924.3.1767_20.peg

Subsystem: Citric acid cycle